One subsystem of The Consensus Genome-Scale Metabolic Model of Yeast (hongzhonglu/digital_cell_course), a genome-scale metabolic model of Saccharomyces cerevisiae S288C: 5 reactions and 1 gene.

reaction | equation | compartment | EC | gene rule | PMID
arabinose reductase | H+ + L-arabinose + NADPH → L-arabinitol + NADP(+) | cytoplasm | 1.1.1.-, 1.1.1.21 | GRE3 | -
L-arabinitol:NAD+ 4-oxidoreductase (L-xylulose-forming) | L-arabinitol + NAD → H+ + NADH + L-xylulose | cytoplasm | 1.1.1.12 | - | -
Xylitol:NADP+ 4-oxidoreductase (L-xylulose-forming) | H+ + NADPH + L-xylulose ⇌ NADP(+) + xylitol | cytoplasm | 1.1.1.10 | - | -
xylose reductase | D-xylose + H+ + NADPH → NADP(+) + xylitol | cytoplasm | 1.1.1.-, 1.1.1.21 | GRE3 | -
D-arabinitol:NAT 4-oxidoreductase | NAD + D-arabinitol → D-xylulose + H+ + NADH | cytoplasm | 1.1.1.11 | - | -

Subsystem: Pentose and glucuronate interconversions